De Novo Triacylglycerol Biosynthesis TG(18:0/20:1(11Z)/14:1(9Z)) (SMP0152330)

Organism: Bos taurus
Category: Metabolite Pathway / Metabolic
Propagated by homology from SMP0018490

Reactions among these elements
1. Dihydroxyacetone phosphate + NADH => Glycerol 3-phosphate + NAD; catalyst: Glycerol-3-phosphate dehydrogenase [NAD(+)], cytoplasmic (GPD1)
2. Stearoyl-CoA + Glycerol 3-phosphate => Coenzyme A + LysoPA(18:0/0:0); catalyst: Glycerol-3-phosphate acyltransferase (GNPAT), glycerol-3-phosphate acyltransferase
3. LysoPA(18:0/0:0) + Gondoyl-CoA => Coenzyme A + PA(18:0/20:1(11Z)); catalyst: 1-Acyl-sn-glycerol-3-phosphate acyltransferase (AGPAT1)
4. PA(18:0/20:1(11Z)) + Water => DG(18:0/20:1(11Z)/0:0) + Phosphate; catalyst: Phosphatidate phosphatase
5. DG(18:0/20:1(11Z)/0:0) + Myristoleoyl-CoA => TG(18:0/20:1(11Z)/14:1(9Z)) + Coenzyme A; catalyst: Diacylglycerol O-acyltransferase

Proteins
Glycerol-3-phosphate dehydrogenase [NAD(+)], cytoplasmic (GPD1, Q5EA88)

Metabolites
Coenzyme A; DG(18:0/20:1(11Z)/0:0); Dihydroxyacetone phosphate; Glycerol 3-phosphate; Gondoyl-CoA; Hydrogen Ion; LysoPA(18:0/0:0); Myristoleoyl-CoA; NAD; NADH; PA(18:0/20:1(11Z)); Phosphate; Stearoyl-CoA; TG(18:0/20:1(11Z)/14:1(9Z)); Water

Summary
A triglyceride (TG, triacylglycerol, TAG, or triacylglyceride) is an ester derived from glycerol and three fatty acids. Triglycerides are the main constituents of body fat in humans and other animals, as well as vegetable fat. They are also present in the blood to enable the bidirectional transference of adipose fat and blood glucose from the liver, and are a major component of human skin oils. (Wikipedia) De novo biosynthesis of triglycerides is also known as the phosphatidic acid pathway, and it is mainly associated with the liver and adipose tissue. All membrane-localized enzymes are coloured dark green in the image. First, dihydroxyacetone phosphate (or glycerone phosphate) from glycolysis is used by the cytosolic enzyme glycerol-3-phosphate dehydrogenase [NAD(+)] to synthesize sn-glycerol 3-phosphate. Second, the mitochondrial outer membrane enzyme glycerol-3-phosphate acyltransferase esterifies an acyl-group to the sn-1 position of sn-glycerol 3-phosphate to form 1-acyl-sn-glycerol 3-phosphate (lysophosphatidic acid or LPA). The next three steps are localized to the endoplasmic reticulum membrane. The enzyme 1-acyl-sn-glycerol-3-phosphate acyltransferase converts LPA into phosphatidic acid (1,2-diacyl-sn-glycerol 3-phosphate) by esterifying an acyl-group to the sn-2 position of the glycerol backbone. Next, magnesium-dependent phosphatidate phosphatase catalyzes the conversion of phosphatidic acid into diacylglycerol. Last, the enzyme diacylglycerol O-acyltransferase synthesizes triacylglycerol from diacylglycerol and a fatty acyl-CoA.

References
PMID 16305752, PMID 16276094, PMID 11860120, PMID 19393038, PMID 11827942, PMID 12077321